octane oxidation in Solanum lycopersicum
Subsystem of Solanum_lycopersicum_SEED_model (dengxiao01/model_contorl), a genome-scale metabolic model of Solanum lycopersicum. It holds 3 reactions and 11 genes.
The model file names no subsystems; reactions are grouped by the subsystem or pathway that their identifiers have in BiGG, VMH, KEGG or MetaCyc, so a group may be only a fragment of its pathway.

- ATP + CoA + octanoate → PPi + AMP + H+ + Octanoyl-CoA in the stroma_0. octanoyl CoA ligase d0 (EC 6.2.1.3), encoded by Solyc09g075770.1.1 or Solyc01g109180.2.1 or Solyc08g082280.2.1 or Solyc07g045290.2.1 or Solyc01g095750.2.1 or Solyc08g008310.2.1 or Solyc09g075790.2.1 or Solyc12g009040.1.1 or Solyc01g079240.2.1 or Solyc11g018580.1.1 or Solyc01g099100.2.1.
- ATP + CoA + octanoate → PPi + AMP + H+ + Octanoyl-CoA in the endoplasmic_Reticulum_0. octanoyl CoA ligase r0 (EC 6.2.1.3), encoded by Solyc09g075770.1.1 or Solyc01g109180.2.1 or Solyc08g082280.2.1 or Solyc07g045290.2.1 or Solyc01g095750.2.1 or Solyc08g008310.2.1 or Solyc09g075790.2.1 or Solyc12g009040.1.1 or Solyc01g079240.2.1 or Solyc11g018580.1.1 or Solyc01g099100.2.1.
- ATP + CoA + octanoate → PPi + AMP + H+ + Octanoyl-CoA in the peroxisome_0. octanoyl CoA ligase x0 (EC 6.2.1.3), encoded by Solyc09g075770.1.1 or Solyc01g109180.2.1 or Solyc08g082280.2.1 or Solyc07g045290.2.1 or Solyc01g095750.2.1 or Solyc08g008310.2.1 or Solyc09g075790.2.1 or Solyc12g009040.1.1 or Solyc01g079240.2.1 or Solyc11g018580.1.1 or Solyc01g099100.2.1.